One subsystem of iCN718 strain model 470.1737, a genome-scale metabolic model of Acinetobacter baumannii strain 470.1737: 11 reactions and 14 genes.

- 2-Oxoglutarate + N-Succinyl-LL-2,6-diaminoheptanedioate ⇌ L-Glutamate + N-Succinyl-2-L-amino-6-oxoheptanedioate in the cytosol. Succinyldiaminopimelate transaminase (EC 2.6.1.17), encoded by ABAYE2181.
- H2O + N-Succinyl-LL-2,6-diaminoheptanedioate → LL-2,6-Diaminoheptanedioate + Succinate in the cytosol. Succinyl-diaminopimelate desuccinylase (EC 3.5.1.18), encoded by ABAYE0676.
- LL-2,6-Diaminoheptanedioate ⇌ Meso-2,6-Diaminoheptanedioate in the cytosol. Diaminopimelate epimerase (EC 5.1.1.7), encoded by ABAYE0861.
- Meso-2,6-Diaminoheptanedioate + H+ → CO2 + L-Lysine in the cytosol. Diaminopimelate decarboxylase (EC 4.1.1.20), encoded by ABAYE0860.
- ATP C10H12N5O13P3 + L-Lysine + TRNA(Lys) → AMP C10H12N5O7P + L-Lysine-tRNA (Lys) + Diphosphate in the cytosol. Lysyl-tRNA synthetase (EC 6.1.1.6), encoded by ABAYE0854 or ABAYE2794.
- L-Aspartate 4-semialdehyde + Pyruvate → 2,3-Dihydrodipicolinate + 2 H2O + H+ in the cytosol. Dihydrodipicolinate synthase, encoded by ABAYE0058 or ABAYE2388 or ABAYE2878 or ABAYE3671.
- 2,3-Dihydrodipicolinate + H+ + NADH → NAD+ + 2,3,4,5-Tetrahydrodipicolinate in the cytosol. Dihydrodipicolinate reductase (NADH) reversible (EC 1.3.1.26), encoded by ABAYE0036.
- H2O + Succinyl-CoA + 2,3,4,5-Tetrahydrodipicolinate → CoA + N-Succinyl-2-L-amino-6-oxoheptanedioate in the cytosol. Tetrahydrodipicolinate succinylase (EC 2.3.1.117), encoded by ABAYE0923.
- 2,3-Dihydrodipicolinate + H+ + NADPH → NADP+ + 2,3,4,5-Tetrahydrodipicolinate in the cytosol. Dihydrodipicolinate reductase (NADPH) (EC 1.3.1.26), encoded by ABAYE0036.
- L-Aspartate 4-semialdehyde + H+ + NADH ⇌ L-Homoserine + NAD+ in the cytosol. Homoserine dehydrogenase  NADH   irreversible (EC 1.1.1.3), encoded by ABAYE1937 or ABAYE3530.
- L-Homoserine + NADP+ ⇌ L-Aspartate 4-semialdehyde + H+ + NADPH in the cytosol. Homoserine dehydrogenase (NADPH) (EC 1.1.1.3), encoded by ABAYE1937 or ABAYE3530.

Genes: ABAYE0058, ABAYE2388, ABAYE2878, ABAYE3671, ABAYE0036, ABAYE0923, ABAYE2181, ABAYE0676, ABAYE0861, ABAYE0860, ABAYE0854, ABAYE2794, ABAYE1937, ABAYE3530

Subsystem: Lysine biosynthesis